De Novo Triacylglycerol Biosynthesis TG(14:0/22:6(4Z,7Z,10Z,13Z,16Z,19Z)/18:4(6Z,9Z,12Z,15Z)) (SMP0167706, PW169375)

Organism: Rattus norvegicus
Category: Metabolite Pathway / Metabolic
Propagated by homology from SMP0016918

Summary
A triglyceride (TG, triacylglycerol, TAG, or triacylglyceride) is an ester derived from glycerol and three fatty acids. Triglycerides are the main constituents of body fat in humans and other animals, as well as vegetable fat. They are also present in the blood to enable the bidirectional transference of adipose fat and blood glucose from the liver, and are a major component of human skin oils. (Wikipedia) De novo biosynthesis of triglycerides is also known as the phosphatidic acid pathway, and it is mainly associated with the liver and adipose tissue. All membrane-localized enzymes are coloured dark green in the image. First, dihydroxyacetone phosphate (or glycerone phosphate) from glycolysis is used by the cytosolic enzyme glycerol-3-phosphate dehydrogenase [NAD(+)] to synthesize sn-glycerol 3-phosphate. Second, the mitochondrial outer membrane enzyme glycerol-3-phosphate acyltransferase esterifies an acyl-group to the sn-1 position of sn-glycerol 3-phosphate to form 1-acyl-sn-glycerol 3-phosphate (lysophosphatidic acid or LPA). The next three steps are localized to the endoplasmic reticulum membrane. The enzyme 1-acyl-sn-glycerol-3-phosphate acyltransferase converts LPA into phosphatidic acid (1,2-diacyl-sn-glycerol 3-phosphate) by esterifying an acyl-group to the sn-2 position of the glycerol backbone. Next, magnesium-dependent phosphatidate phosphatase catalyzes the conversion of phosphatidic acid into diacylglycerol. Last, the enzyme diacylglycerol O-acyltransferase synthesizes triacylglycerol from diacylglycerol and a fatty acyl-CoA.

Proteins
Glycerol-3-phosphate dehydrogenase [NAD(+)], cytoplasmic (Gpd1, Q5I0F4)

Metabolites
Coenzyme A; DG(14:0/22:6(4Z,7Z,10Z,13Z,16Z,19Z)/0:0); Dihydroxyacetone phosphate; Docosahexaenoyl-CoA; Glycerol 3-phosphate; Hydrogen Ion; LysoPA(14:0/0:0); NAD; NADH; PA(14:0/22:6(4Z,7Z,10Z,13Z,16Z,19Z)); Phosphate; Stearidonoyl-CoA; Tetradecanoyl-CoA ; TG(14:0/22:6(4Z,7Z,10Z,13Z,16Z,19Z)/18:4(6Z,9Z,12Z,15Z)); Water

Reactions among these elements
1. Dihydroxyacetone phosphate + NADH => Glycerol 3-phosphate + NAD; enzyme: Glycerol-3-phosphate dehydrogenase [NAD(+)], cytoplasmic
2. Tetradecanoyl-CoA  + Glycerol 3-phosphate => Coenzyme A + LysoPA(14:0/0:0); enzyme: Glycerol-3-phosphate acyltransferase (Gpat2), glycerol-3-phosphate acyltransferase
3. LysoPA(14:0/0:0) + Docosahexaenoyl-CoA => Coenzyme A + PA(14:0/22:6(4Z,7Z,10Z,13Z,16Z,19Z)); enzyme: 1-Acyl-sn-glycerol-3-phosphate acyltransferase
4. PA(14:0/22:6(4Z,7Z,10Z,13Z,16Z,19Z)) + Water => DG(14:0/22:6(4Z,7Z,10Z,13Z,16Z,19Z)/0:0) + Phosphate; enzyme: Phosphatidate phosphatase
5. DG(14:0/22:6(4Z,7Z,10Z,13Z,16Z,19Z)/0:0) + Stearidonoyl-CoA => TG(14:0/22:6(4Z,7Z,10Z,13Z,16Z,19Z)/18:4(6Z,9Z,12Z,15Z)) + Coenzyme A; enzyme: Diacylglycerol O-acyltransferase

References
PMID 15057822, PMID 22673903